One subsystem of AGORA2 Salmonella enterica subsp enterica serovar Hartford str 2012K 0272, a genome-scale metabolic model of Salmonella enterica subsp enterica serovar Hartford str 2012K 0272, version 2.01: 30 reactions and 32 genes.

- D-Arabinose 5-phosphate + Water + Phosphoenolpyruvate <-> 3-Deoxy-D-manno-octulosonate 8-phosphate + hydrogenphosphate in the cytosol. 3-deoxy-D-manno-octulosonic-acid 8-phosphate synthease, reversible (EC 2.5.1.55), encoded by L092_RS0114305.
- Water + 3-Deoxy-D-manno-octulosonate 8-phosphate -> 3-Deoxy-D-manno-2-octulosonate + hydrogenphosphate in the cytosol. 3-deoxy-manno-octulosonate-8-phosphatase (EC 3.1.3.45), encoded by L092_RS0119635.
- CTP + 3-Deoxy-D-manno-2-octulosonate -> CMP-3-deoxy-D-manno-octulosonate + Diphosphate in the cytosol. 3-deoxy-manno-octulosonate cytidylyltransferase (EC 2.7.7.38), encoded by (L092_RS0122110 or WP_000011576.1) or (WP_000922422.1 or L092_RS0116320).
- CMP-3-deoxy-D-manno-octulosonate + KDO-lipid IV(A) <-> CMP + proton + KDO(2)-lipid IV(A) in the cytosol. 3-deoxy-D-manno-octulosonic acid transferase (EC 2.4.99.13), no gene assigned.
- Dodecanoyl-ACP (n-C12:0ACP) + KDO(2)-lipid IV(A) -> acyl carrier protein + KDO(2)-lipid IV(A) with laurate in the cytosol. Endotoxin Synthesis (lauroyl transferase) (EC 2.3.1.-), encoded by L092_RS0117105 or WP_000163977.1 or L092_RS0109330 or L092_RS0113100.
- KDO(2)-lipid IV(A) with laurate + Myristoyl-ACP (n-C14:0ACP) -> acyl carrier protein + KDO(2)-lipid (A) in the cytosol. Endotoxin Synthesis (myristoyl transferase) (EC 2.3.1.-), encoded by WP_000448401.1.
- ADP-L-glycero-D-manno-heptose + KDO(2)-lipid (A) -> ADP + proton + heptosyl-kdo2-lipidA in the cytosol. heptosyltransferase I (LPS core synthesis) (EC 2.4.1.-), encoded by L092_RS0121000.
- ADP-L-glycero-D-manno-heptose + heptosyl-kdo2-lipidA -> ADP + proton + heptosyl-heptosyl-kdo2-lipidA in the cytosol. heptosyltransferase II (LPS core synthesis) (EC 2.4.1.-), encoded by L092_RS0121005.
- ATP + heptosyl-heptosyl-kdo2-lipidA -> ADP + proton + phospho-heptosyl-heptosyl-kdo2-lipidA in the cytosol. LPS heptose kinase I (LPS core synthesis) (EC 2.7.1.166), encoded by L092_RS0120955.
- ADP-L-glycero-D-manno-heptose + phospho-heptosyl-heptosyl-kdo2-lipidA -> ADP + proton + heptosyl-phospho-heptosyl-heptosyl-kdo2-lipidA in the cytosol. heptosyltransferase III (LPS core synthesis) (EC 2.4.1.-), encoded by L092_RS0120945.
- ATP + heptosyl-phospho-heptosyl-heptosyl-kdo2-lipidA -> ADP + proton + phospho-heptosyl-phospho-heptosyl-heptosyl-kdo2-lipidA in the cytosol. LPS heptose kinase II (LPS core synthesis) (EC 2.7.1.167), encoded by L092_RS0120980.
- CMP-3-deoxy-D-manno-octulosonate + phospho-heptosyl-phospho-heptosyl-heptosyl-kdo2-lipidA -> CMP + proton + kdo-phospho-heptosyl-phospho-heptosyl-heptosyl-kdo2-lipidA in the cytosol. 3-deoxy-D-manno-octulosonic acid transferase III (LPS core biosynthesis) (EC 2.4.99.12), encoded by L092_RS0120985.
- dTDP-L-rhamnose + kdo-phospho-heptosyl-phospho-heptosyl-heptosyl-kdo2-lipidA -> dTDP + proton + inner core oligosaccharide lipid A (E coli) in the cytosol. rhamnosyltransferase I (LPS core biosynthesis) (EC 2.4.1.-), no gene assigned.
- inner core oligosaccharide lipid A (E coli) + UDPglucose -> glucosyl-inner core oligosaccharide lipid A + proton + UDP in the cytosol. glucosyltransferase I (LPS core synthesis) (EC 2.4.1.-), encoded by L092_RS0120950.
- glucosyl-inner core oligosaccharide lipid A + UDPglucose -> galactosyl-glucosyl-inner core oligosaccharide lipid A + proton + UDP in the cytosol. galactosyltransferase I (LPS core synthesis) (EC 2.4.1.-), encoded by L092_RS0120965.
- galactosyl-glucosyl-inner core oligosaccharide lipid A + UDPglucose -> glucosyl-galactosyl-glucosyl-inner core oligosaccharide lipid A + proton + UDP in the cytosol. glucosyltransferase II (LPS core synthesis) (EC 2.4.1.-), no gene assigned.
- glucosyl-galactosyl-glucosyl-inner core oligosaccharide lipid A + UDPglucose -> glucosyl-glucosyl-galactosyl-glucosyl-inner core oligosaccharide lipid A + proton + UDP in the cytosol. glucosyltransferase III (LPS core synthesis) (EC 2.4.1.-), no gene assigned.
- ADP-L-glycero-D-manno-heptose + glucosyl-glucosyl-galactosyl-glucosyl-inner core oligosaccharide lipid A -> ADP + core oligosaccharide lipid A + proton in the cytosol. heptosyltransferase IV (LPS core synthesis) (EC 2.4.1.56), encoded by L092_RS0120990.
- CMP-3-deoxy-D-manno-octulosonate + 2,3,23-Tetrakis(beta-hydroxymyristoyl)-D-glucosaminyl-1,6-beta-D-glucosamine 1,4-bisphosphate -> CMP + proton + KDO-lipid IV(A) in the cytosol. 3-deoxy-D-manno-octulosonic acid transferase (EC 2.4.99.12), no gene assigned.
- Sedoheptulose 7-phosphate <-> D-Glycero-D-manno-heptose 7-phosphate in the cytosol. sedoheptulose 7-phosphate isomerase (reversible) (EC 5.3.1.-), no gene assigned.
- ATP + D-Glycero-D-manno-heptose 7-phosphate -> ADP + D-Glycero-D-manno-heptose 1,7-bisphosphate + proton in the cytosol. D-glycero-D-manno-heptose 7-phosphate kinase (EC 2.7.1.167, 2.7.7.70), no gene assigned.
- D-Glycero-D-manno-heptose 1,7-bisphosphate + Water -> D-Glycero-D-manno-heptose 1-phosphate + hydrogenphosphate in the cytosol. D-glycero-D-manno-heptose 1,7-bisphosphate phosphatase (EC 3.1.3.82, 3.1.3.83), encoded by L092_RS0105700.
- ATP + D-Glycero-D-manno-heptose 1-phosphate + proton -> ADP-D-glycero-D-manno-heptose + Diphosphate in the cytosol. D-glycero-D-manno-hepose 1-phosphate adenyltransferase (EC 2.7.1.167, 2.7.7.70), no gene assigned.
- ADP-D-glycero-D-manno-heptose -> ADP-L-glycero-D-manno-heptose in the cytosol. ADP-D-glycero-D-manno-heptose epimerase (EC 5.1.3.20), encoded by L092_RS0121010.
- dTDP-4-dehydro-6-deoxy-L-mannose(2-) + proton + Nicotinamide adenine dinucleotide phosphate - reduced <-> dTDP-L-rhamnose + Nicotinamide adenine dinucleotide phosphate in the cytosol. dTDP-4-dehydrorhamnose reductase, reversible (EC 1.1.1.133), encoded by L092_RS0107775 or L092_RS0107775.
- Water + UDP-3-O-(3-hydroxytetradecanoyl)-N-acetylglucosamine -> Acetate + UDP-3-O-(3-hydroxytetradecanoyl)-D-glucosamine in the cytosol. UDP-3-O-acetylglucosamine deacetylase (EC 3.5.1.108), encoded by WP_000595487.1 or L092_RS0120460.
- (R)-3-Hydroxytetradecanoyl-[acyl-carrier protein] + UDP-3-O-(3-hydroxytetradecanoyl)-D-glucosamine -> acyl carrier protein + proton + UDP-2,3-bis(3-hydroxytetradecanoyl)glucosamine in the cytosol. UDP-3-O-(3-hydroxymyristoyl)glucosamine acyltransferase (EC 2.3.1.191), encoded by L092_RS0116340.
- 2,3-Bis(3-hydroxytetradecanoyl)-beta-D-glucosaminyl 1-phosphate + UDP-2,3-bis(3-hydroxytetradecanoyl)glucosamine -> proton + Lipid A Disaccharide + UDP in the cytosol. Lipid A disaccaride synthase (EC 2.4.1.182), encoded by L092_RS0116355 or WP_000741217.1.
- ATP + Lipid A Disaccharide -> ADP + proton + 2,3,23-Tetrakis(beta-hydroxymyristoyl)-D-glucosaminyl-1,6-beta-D-glucosamine 1,4-bisphosphate in the cytosol. Tetraacyldisaccharide 4kinase (EC 2.7.1.130), encoded by WP_024155975.1 or L092_RS0122095 or L092_RS0105945.
- Water + UDP-2,3-bis(3-hydroxytetradecanoyl)glucosamine -> 2 proton + 2,3-Bis(3-hydroxytetradecanoyl)-beta-D-glucosaminyl 1-phosphate + UMP in the cytosol. UDP-sugar hydrolase (EC 3.6.1.45), encoded by L092_RS0123000.

Genes: L092_RS0121010, L092_RS0117105, WP_000163977.1, L092_RS0109330, L092_RS0113100, WP_000448401.1, L092_RS0120965, L092_RS0120950, L092_RS0105700, L092_RS0120955, L092_RS0120980, L092_RS0121000, L092_RS0121005, L092_RS0120945, L092_RS0120990, L092_RS0122110, WP_000011576.1, WP_000922422.1, L092_RS0116320, L092_RS0119635, L092_RS0114305, L092_RS0116355, WP_000741217.1, L092_RS0120985, L092_RS0107775, WP_024155975.1, L092_RS0122095, L092_RS0105945, L092_RS0116340, WP_000595487.1, L092_RS0120460, L092_RS0123000

Subsystem: Lipopolysaccharide biosynthesis